L-idonate degradation in Polaromonas sp. JS666
Subsystem of Polaromonas sp. JS666 (ModelSEED/ProjectNotebooks), a genome-scale metabolic model of Polaromonas sp. JS666. It holds 3 reactions and 2 genes.
The model file names no subsystems; reactions are grouped by the subsystem or pathway that their identifiers have in BiGG, VMH, KEGG or MetaCyc, so a group may be only a fragment of its pathway.

reaction | equation | compartment | EC | gene rule | PMID
rxn01278: D-Gluconate:NADP+ 5-oxidoreductase | GLCN + NADP <-> H+ + 5-Dehydrogluconate + NADPH | cytosol | 1.1.1.69 | peg_2466 | -
rxn03954: L-Idonate:NADP oxidoreductase | L-Idonate + NADP <-> H+ + 5-Dehydrogluconate + NADPH | cytosol | 1.1.1.128, 1.1.1.264 | peg_2467 | -
rxn03953: L-Idonate:NAD oxidoreductase | L-Idonate + NAD <-> H+ + NADH + 5-Dehydrogluconate | cytosol | 1.1.1.264, 1.1.1.366 | peg_2467 | -